# Glycolysis / Gluconeogenesis - Cellulophaga baltica 18
KEGG pathway cbat00010
Organism: Cellulophaga baltica 18 (Prokaryotes > Bacteria > Bacteroidota > Cellulophaga)
Derived from the reference map by orthology, which does not show that the pathway is active here.
Class: Metabolism > Carbohydrate metabolism

[Glycolysis (Embden-Meyerhof pathway), glucose => pyruvate (module M00001, complete in this genome)]
(1) alpha-D-Glucose => alpha-D-Glucose 6-phosphate. Polyphosphate + alpha-D-Glucose <=> Polyphosphate + alpha-D-Glucose 6-phosphate (R02189, EC 2.7.1.63). Catalysed by polyphosphate glucokinase: M666_00510.
(2) alpha-D-Glucose 6-phosphate <=> D-Fructose 6-phosphate (R13199, EC 5.3.1.9). Catalysed by glucose-6-phosphate isomerase: pgi (M666_03705).
(3) D-Fructose 6-phosphate => D-Fructose 1,6-bisphosphate. ATP + D-Fructose 6-phosphate <=> ADP + D-Fructose 1,6-bisphosphate (R00756, EC 2.7.1.11). Catalysed by 6-phosphofructokinase 1: M666_12135; 6-phosphofructokinase 2: M666_11830; ATP-dependent phosphofructokinase / diphosphate-dependent phosphofructokinase: M666_17400.
(4) D-Fructose 1,6-bisphosphate <=> Glycerone phosphate + D-Glyceraldehyde 3-phosphate (R01068, EC 4.1.2.13). Catalysed by fructose-bisphosphate aldolase, class II: M666_08565.
(5) Glycerone phosphate <=> D-Glyceraldehyde 3-phosphate. D-Glyceraldehyde 3-phosphate <=> Glycerone phosphate (R01015, EC 5.3.1.1). Catalysed by triosephosphate isomerase (TIM): M666_00265.
(6) D-Glyceraldehyde 3-phosphate <=> 3-Phospho-D-glyceroyl phosphate. D-Glyceraldehyde 3-phosphate + Orthophosphate + NAD+ <=> 3-Phospho-D-glyceroyl phosphate + NADH + H+ (R01061, EC 1.2.1.12). Catalysed by glyceraldehyde 3-phosphate dehydrogenase (phosphorylating): M666_12140, M666_08845, M666_17815.
(7) 3-Phospho-D-glyceroyl phosphate <=> 3-Phospho-D-glycerate. ATP + 3-Phospho-D-glycerate <=> ADP + 3-Phospho-D-glyceroyl phosphate (R01512, EC 2.7.2.3). Catalysed by phosphoglycerate kinase: pgk (M666_05215).
(8) 3-Phospho-D-glycerate <=> 2-Phospho-D-glycerate. 2-Phospho-D-glycerate <=> 3-Phospho-D-glycerate (R01518, EC 5.4.2.12). Catalysed by 2,3-bisphosphoglycerate-independent phosphoglycerate mutase: M666_08685.
(9) 2-Phospho-D-glycerate <=> Phosphoenolpyruvate. 2-Phospho-D-glycerate <=> Phosphoenolpyruvate + H2O (R00658, EC 4.2.1.11). Catalysed by enolase 1/2/3: eno (M666_00875).
(10) Phosphoenolpyruvate => Pyruvate. ATP + Pyruvate <=> ADP + Phosphoenolpyruvate (R00200, EC 2.7.1.40). Catalysed by pyruvate kinase: M666_04070.

[Gluconeogenesis, oxaloacetate => fructose-6P (module M00003, complete in this genome)]
(1) Oxaloacetate => Phosphoenolpyruvate. ATP + Oxaloacetate <=> ADP + Phosphoenolpyruvate + CO2 (R00341, EC 4.1.1.49). Catalysed by phosphoenolpyruvate carboxykinase (ATP): M666_03005.
(2) Phosphoenolpyruvate <=> 2-Phospho-D-glycerate. Reaction R00658 (eno), as in step 9 of module M00001.
(3) 2-Phospho-D-glycerate <=> 3-Phospho-D-glycerate. Reaction R01518 (M666_08685), as in step 8 of module M00001.
(4) 3-Phospho-D-glycerate <=> 3-Phospho-D-glyceroyl phosphate. Reaction R01512 (pgk), as in step 7 of module M00001.
(5) 3-Phospho-D-glyceroyl phosphate <=> D-Glyceraldehyde 3-phosphate. Reaction R01061 (M666_12140, M666_08845, M666_17815), as in step 6 of module M00001.
(6) D-Glyceraldehyde 3-phosphate <=> Glycerone phosphate. Reaction R01015 (M666_00265), as in step 5 of module M00001.
(7) Glycerone phosphate + D-Glyceraldehyde 3-phosphate <=> D-Fructose 1,6-bisphosphate. Reaction R01068 (M666_08565), as in step 4 of module M00001.
(8) D-Fructose 1,6-bisphosphate => D-Fructose 6-phosphate. D-Fructose 1,6-bisphosphate + H2O <=> D-Fructose 6-phosphate + Orthophosphate (R00762, EC 3.1.3.11). Catalysed by fructose-1,6-bisphosphatase I: M666_06780.

[Pyruvate oxidation, pyruvate => acetyl-CoA (module M00307, complete in this genome)]
(1) Pyruvate + Thiamin diphosphate => 2-(alpha-Hydroxyethyl)thiamine diphosphate. Pyruvate + Thiamin diphosphate <=> 2-(alpha-Hydroxyethyl)thiamine diphosphate + CO2 (R00014, EC 1.2.4.1). Catalysed by pyruvate dehydrogenase E1 component subunit alpha: M666_01670; pyruvate dehydrogenase E1 component subunit beta: M666_08090.
(2) 2-(alpha-Hydroxyethyl)thiamine diphosphate + Enzyme N6-(lipoyl)lysine <=> [Dihydrolipoyllysine-residue acetyltransferase] S-acetyldihydrolipoyllysine + Thiamin diphosphate (R03270, EC 1.2.4.1). Catalysed by pyruvate dehydrogenase E1 component subunit alpha: M666_01670; pyruvate dehydrogenase E1 component subunit beta: M666_08090.
(3) [Dihydrolipoyllysine-residue acetyltransferase] S-acetyldihydrolipoyllysine <=> Acetyl-CoA + Enzyme N6-(dihydrolipoyl)lysine. Acetyl-CoA + Enzyme N6-(dihydrolipoyl)lysine <=> CoA + [Dihydrolipoyllysine-residue acetyltransferase] S-acetyldihydrolipoyllysine (R02569, EC 2.3.1.12). Catalysed by pyruvate dehydrogenase E2 component (dihydrolipoyllysine-residue acetyltransferase): M666_01665.
* Alternative to steps 1-3: Pyruvate => Acetyl-CoA. Pyruvate + CoA + NAD+ <=> Acetyl-CoA + CO2 + NADH + H+ (R00209, EC 1.2.1.104). Catalysed by pyruvate dehydrogenase E1 component subunit alpha: M666_01670; pyruvate dehydrogenase E1 component subunit beta: M666_08090; dihydrolipoyl dehydrogenase: M666_14790, M666_11345; pyruvate dehydrogenase E2 component (dihydrolipoyllysine-residue acetyltransferase): M666_01665.
(4) Enzyme N6-(dihydrolipoyl)lysine <=> Enzyme N6-(lipoyl)lysine. Enzyme N6-(dihydrolipoyl)lysine + NAD+ <=> Enzyme N6-(lipoyl)lysine + NADH + H+ (R07618, EC 1.8.1.4). Catalysed by dihydrolipoyl dehydrogenase: M666_14790, M666_11345.

[Further reactions]
* alpha-D-Glucose <=> beta-D-Glucose (R01602, EC 5.1.3.3). Catalysed by aldose 1-epimerase: M666_10475, M666_09860.
* beta-D-Glucose => beta-D-Glucose 6-phosphate. Polyphosphate + beta-D-Glucose <=> Polyphosphate + beta-D-Glucose 6-phosphate (R02187, EC 2.7.1.63). Catalysed by polyphosphate glucokinase: M666_00510.
* alpha-D-Glucose 6-phosphate <=> beta-D-Glucose 6-phosphate (R02739, EC 5.3.1.9). Catalysed by glucose-6-phosphate isomerase: pgi.
* alpha-D-Glucose 6-phosphate <=> beta-D-Fructose 6-phosphate (R02740, EC 5.3.1.9). Catalysed by glucose-6-phosphate isomerase: pgi.
* D-Fructose 6-phosphate <=> D-Fructose 1,6-bisphosphate. Diphosphate + D-Fructose 6-phosphate <=> Orthophosphate + D-Fructose 1,6-bisphosphate (R00764, EC 2.7.1.90). Catalysed by ATP-dependent phosphofructokinase / diphosphate-dependent phosphofructokinase: M666_17400.
* D-Glyceraldehyde 3-phosphate => 3-Phospho-D-glycerate. D-Glyceraldehyde 3-phosphate + NADP+ + H2O <=> 3-Phospho-D-glycerate + NADPH + H+ (R01058, EC 1.2.1.9). Catalysed by glyceraldehyde-3-phosphate dehydrogenase (NADP+): M666_14940.
* Acetate => Acetyl-CoA. ATP + Acetate + CoA <=> AMP + Diphosphate + Acetyl-CoA (R00235, EC 6.2.1.1). Catalysed by acetyl-CoA synthetase: M666_00590, M666_12955.
* Acetaldehyde <=> Acetate. Acetaldehyde + NAD+ + H2O <=> Acetate + NADH + H+ (R00710, EC 1.2.1.3). Catalysed by aldehyde dehydrogenase (NAD+): M666_14905.
* Ethanol <=> Acetaldehyde. Ethanol + NADP+ <=> Acetaldehyde + NADPH + H+ (R00746, EC 1.1.1.2). Catalysed by alcohol dehydrogenase (NADP+): M666_15795.
* D-Glucose 1-phosphate => alpha-D-Glucose. D-Glucose 1-phosphate + H2O <=> alpha-D-Glucose + Orthophosphate (R00947, EC 3.1.3.10). Catalysed by glucose-1-phosphatase: M666_17755.
* D-Glucose 1-phosphate <=> alpha-D-Glucose 6-phosphate (R00959, EC 5.4.2.2). Catalysed by phosphoglucomutase: M666_18220.

[Modules complete in this genome]
* Glycolysis, core module involving three-carbon compounds (M00002)
* Gluconeogenesis, oxaloacetate => fructose-6P (M00003)
* Glycolysis (Embden-Meyerhof pathway), glucose => pyruvate (M00001)
* Pyruvate oxidation, pyruvate => acetyl-CoA (M00307)
